blankName (saracardoso/Metabolic_Models): Drug metabolism (part 4 of 4)
Organism: Homo sapiens
572 reactions and 55 genes.

425. AM19CSitr
   AM19 (cyclosporine) [endoplasmic reticulum] -> AM19 (cyclosporine) [cytosol] Closed in the default model.

426. efflux of AM19-cyclosporine into bile
   ATP [cytosol] + H2O [cytosol] + AM19 (cyclosporine) [cytosol] -> ADP [cytosol] + H+ [cytosol] + Pi [cytosol] + AM19 (cyclosporine) [extracellular]
   Evidence: PMID 8361996, 8595701, 3276417, 1788988 Closed in the default model.

427. efflux of AM19-cyclosporine into hepatic vein
   AM19 (cyclosporine) [cytosol] -> AM19 (cyclosporine) [extracellular]
   Evidence: PMID 8361996, 8595701, 3276417, 1788988 Closed in the default model.

428. oxidation of AM9 to AM19 (cyclosporine) in hepatocytes
   H+ + NADPH + O2 + AM9 (cyclosporine) -> H2O + NADP+ + AM19 (cyclosporine)  (endoplasmic reticulum)
   Evidence: PMID 8361996, 2568911, 10503812 Closed in the default model.

429. demethylation of AM1A to AM1A4N in hepatocytes
   H+ + SAH + AM1A (cyclosporine) -> SAM + AM1A4N (cyclosporine)  (cytosol)
   Evidence: PMID 8361996, 2568911, 10503812 Closed in the default model.

430. efflux of AM1A4N-cyclosporine into bile
   ATP [cytosol] + H2O [cytosol] + AM1A4N (cyclosporine) [cytosol] -> ADP [cytosol] + H+ [cytosol] + Pi [cytosol] + AM1A4N (cyclosporine) [extracellular]
   Evidence: PMID 1788988, 8361996, 8595701, 3276417 Closed in the default model.

431. oxidation of AM1c to AM1Ac in hepatocytes (alternative mechanism)
   O2 + AM1c (cyclosporine) -> H+ + H2O + AM1Ac (cyclosporine)  (endoplasmic reticulum)
   Evidence: PMID 8595701, 8361996 Closed in the default model.

432. formation of AM1A-cyclosporine in hepatocytes
   NADPH + O2 + AM1AL (cyclosporine) -> H2O + NADP+ + AM1A (cyclosporine)  (endoplasmic reticulum)
   Evidence: PMID 8361996, 2568911, 10503812 Closed in the default model.

433. AM1ACSitr
   AM1A (cyclosporine) [endoplasmic reticulum] -> AM1A (cyclosporine) [cytosol] Closed in the default model.

434. efflux of AM1A-cyclosporine into bile
   ATP [cytosol] + H2O [cytosol] + AM1A (cyclosporine) [cytosol] -> ADP [cytosol] + H+ [cytosol] + Pi [cytosol] + AM1A (cyclosporine) [extracellular]
   Evidence: PMID 8361996, 8595701, 3276417, 1788988 Closed in the default model.

435. efflux of AM1A (cyclosporine) into portal blood
   AM1A (cyclosporine) [cytosol] -> AM1A (cyclosporine) [extracellular]
   Evidence: PMID 8849485, 1389941, 8361996, 8595701 Closed in the default model.

436. formation of AM1AL-cyclosporine in hepatocytes
   NADP+ + AM1 (cyclosporine) -> H+ + NADPH + AM1AL (cyclosporine)  (cytosol)
   Evidence: PMID 8361996, 2568911, 10503812 Closed in the default model.

437. efflux of AM1AL-cyclosporine into bile
   ATP [cytosol] + H2O [cytosol] + AM1AL (cyclosporine) [cytosol] -> ADP [cytosol] + H+ [cytosol] + Pi [cytosol] + AM1AL (cyclosporine) [extracellular]
   Evidence: PMID 1788988, 8361996, 8595701, 3276417 Closed in the default model.

438. efflux of AM1AL (cyclosporine) into portal blood
   AM1AL (cyclosporine) [cytosol] -> AM1AL (cyclosporine) [extracellular]
   Evidence: PMID 8849485, 1389941, 8361996, 8595701 Closed in the default model.

439. AM1ALCSitr
   AM1AL (cyclosporine) [cytosol] -> AM1AL (cyclosporine) [endoplasmic reticulum] Closed in the default model.

440. demethylation of AM1c9 to AM1c4N9 in hepatocytes (alternative mechanism)
   H+ + SAH + AM1c9 (cyclosporine) -> SAM + AM1c4N9 (cyclosporine)  (cytosol)
   Evidence: PMID 8595701, 8361996 Closed in the default model.

441. efflux of AM1c4N9-cyclosporine into bile
   ATP [cytosol] + H2O [cytosol] + AM1c4N9 (cyclosporine) [cytosol] -> ADP [cytosol] + H+ [cytosol] + Pi [cytosol] + AM1c4N9 (cyclosporine) [extracellular]
   Evidence: PMID 1788988, 8361996, 8595701, 3276417 Closed in the default model.

442. oxidation of AM1c to AM1c9 in hepatocytes (alternative mechanism)
   H+ + NADPH + O2 + AM1c (cyclosporine) -> H2O + NADP+ + AM1c9 (cyclosporine)  (endoplasmic reticulum)
   Evidence: PMID 8595701, 8361996 Closed in the default model.

443. AM1C9CSitr
   AM1c9 (cyclosporine) [endoplasmic reticulum] -> AM1c9 (cyclosporine) [cytosol] Closed in the default model.

444. efflux of AM1c9-cyclosporine into bile
   ATP [cytosol] + H2O [cytosol] + AM1c9 (cyclosporine) [cytosol] -> ADP [cytosol] + H+ [cytosol] + Pi [cytosol] + AM1c9 (cyclosporine) [extracellular]
   Evidence: PMID 8361996, 8595701, 3276417, 1788988 Closed in the default model.

445. efflux of AM1c9-cyclosporine into hepatic vein
   AM1c9 (cyclosporine) [cytosol] -> AM1c9 (cyclosporine) [extracellular]
   Evidence: PMID 8361996, 8595701, 3276417, 1788988 Closed in the default model.

446. oxidation of cyclosporine to AM1c in hepatocytes
   H+ + NADPH + O2 + cyclosporine -> H2O + NADP+ + AM1c (cyclosporine)  (endoplasmic reticulum)
   Evidence: PMID 8361996, 2568911, 10503812 Closed in the default model.

447. glucuronidation of AM1c in hepatocytes
   UDP-glucuronate + AM1c (cyclosporine) -> H+ + UDP + AM1c-glucuronide (cyclosporine)  (endoplasmic reticulum)
   Evidence: PMID 8361996 Closed in the default model.

448. AM1CCSitr
   AM1c (cyclosporine) [endoplasmic reticulum] -> AM1c (cyclosporine) [cytosol] Closed in the default model.

449. efflux of AM1c-cyclosporine into bile
   ATP [cytosol] + H2O [cytosol] + AM1c (cyclosporine) [cytosol] -> ADP [cytosol] + H+ [cytosol] + Pi [cytosol] + AM1c (cyclosporine) [extracellular]
   Evidence: PMID 8361996, 8595701, 3276417, 1788988 Closed in the default model.

450. efflux of AM1c-cyclosporine into hepatic vein
   AM1c (cyclosporine) [cytosol] -> AM1c (cyclosporine) [extracellular]
   Evidence: PMID 8361996, 8595701, 3276417, 1788988 Closed in the default model.

451. oxidation of cyclosporine to AM1 in hepatocytes, EC 1.14.13.-, 1.14.14.1
   H+ + NADPH + O2 + cyclosporine -> H2O + NADP+ + AM1 (cyclosporine)  (endoplasmic reticulum)
   Genes: CYP3A5 or CYP3A4
   Evidence: PMID 8361996, 2568911, 10503812 Closed in the default model.

452. AM1CSAitr
   AM1 (cyclosporine) [endoplasmic reticulum] -> AM1 (cyclosporine) [cytosol] Closed in the default model.

453. efflux of AM1 (cyclosporine) into portal blood
   AM1 (cyclosporine) [cytosol] -> AM1 (cyclosporine) [extracellular]
   Evidence: PMID 8849485, 1389941, 8361996, 8595701 Closed in the default model.

454. efflux of AM1-cyclosporine into bile
   ATP [cytosol] + H2O [cytosol] + AM1 (cyclosporine) [cytosol] -> ADP [cytosol] + H+ [cytosol] + Pi [cytosol] + AM1 (cyclosporine) [extracellular]
   Evidence: PMID 8361996, 8595701, 3276417, 1788988 Closed in the default model.

455. demethylation of AM9 to AM4N9 in hepatocytes
   H+ + SAH + AM9 (cyclosporine) -> SAM + AM4N9 (cyclosporine)  (cytosol)
   Evidence: PMID 8361996, 2568911, 10503812 Closed in the default model.

456. efflux of AM4N9-cyclosporine into hepatic vein
   AM4N9 (cyclosporine) [cytosol] -> AM4N9 (cyclosporine) [extracellular]
   Evidence: PMID 8361996, 8595701, 3276417, 1788988 Closed in the default model.

457. efflux of AM4N9-cyclosporine into bile
   ATP [cytosol] + H2O [cytosol] + AM4N9 (cyclosporine) [cytosol] -> ADP [cytosol] + H+ [cytosol] + Pi [cytosol] + AM4N9 (cyclosporine) [extracellular]
   Evidence: PMID 8361996, 8595701, 3276417, 1788988 Closed in the default model.

458. oxidation of AM4N to AM4N9 in hepatocytes
   H+ + NADPH + O2 + AM4N (cyclosporine) -> H2O + NADP+ + AM4N9 (cyclosporine)  (endoplasmic reticulum)
   Evidence: PMID 8361996, 2568911, 10503812 Closed in the default model.

459. AM4N9CSitr
   AM4N9 (cyclosporine) [endoplasmic reticulum] -> AM4N9 (cyclosporine) [cytosol] Closed in the default model.

460. demethylation of cyclosporine to AM4N in hepatocytes
   H+ + SAH + cyclosporine -> SAM + AM4N (cyclosporine)  (cytosol)
   Evidence: PMID 8361996, 2568911, 10503812 Closed in the default model.

461. efflux of AM4N-cyclosporine into bile
   ATP [cytosol] + H2O [cytosol] + AM4N (cyclosporine) [cytosol] -> ADP [cytosol] + H+ [cytosol] + Pi [cytosol] + AM4N (cyclosporine) [extracellular]
   Evidence: PMID 8361996, 8595701, 3276417, 1788988 Closed in the default model.

462. efflux of AM4N (cyclosporine) into portal blood
   AM4N (cyclosporine) [cytosol] -> AM4N (cyclosporine) [extracellular]
   Evidence: PMID 8849485, 1389941, 8361996, 8595701 Closed in the default model.

463. AM4NCSitr
   AM4N (cyclosporine) [cytosol] -> AM4N (cyclosporine) [endoplasmic reticulum] Closed in the default model.

464. oxidation of cyclosporine to AM9 in hepatocytes, EC 1.14.13.-, 1.14.14.1
   H+ + NADPH + O2 + cyclosporine -> H2O + NADP+ + AM9 (cyclosporine)  (endoplasmic reticulum)
   Genes: CYP3A5 or CYP3A4
   Evidence: PMID 8361996, 2568911, 10503812 Closed in the default model.

465. AM9CSAitr
   AM9 (cyclosporine) [endoplasmic reticulum] -> AM9 (cyclosporine) [cytosol] Closed in the default model.

466. efflux of AM9-cyclosporine into bile
   ATP [cytosol] + H2O [cytosol] + AM9 (cyclosporine) [cytosol] -> ADP [cytosol] + H+ [cytosol] + Pi [cytosol] + AM9 (cyclosporine) [extracellular]
   Evidence: PMID 8361996, 8595701, 3276417, 1788988 Closed in the default model.

467. efflux of AM9 (cyclosporine) into portal blood
   AM9 (cyclosporine) [cytosol] -> AM9 (cyclosporine) [extracellular]
   Evidence: PMID 8849485, 1389941, 8361996, 8595701 Closed in the default model.

468. excretion of carboxy-gliclazide into bile
   ATP [cytosol] + H2O [cytosol] + carboxy-gliclazide [cytosol] -> ADP [cytosol] + H+ [cytosol] + Pi [cytosol] + carboxy-gliclazide [extracellular]
   Evidence: PMID 1794262 Closed in the default model.

469. oxidation of methyl-hydroxy-gliclazide to carboxy-gliclazide in hepatocytes
   O2 + Methyl-hydroxy-gliclazide -> H+ + H2O + carboxy-gliclazide  (endoplasmic reticulum)
   Evidence: PMID 18204476, 1794262, 17517049, 8825191, 3984386 Closed in the default model.

470. CRGLZitr
   carboxy-gliclazide [endoplasmic reticulum] -> carboxy-gliclazide [cytosol] Closed in the default model.

471. excretion of carboxy-gliclazide into hepatic vein
   carboxy-gliclazide [cytosol] -> carboxy-gliclazide [extracellular]
   Evidence: PMID 8825191 Closed in the default model.

472. hydroxylation of cerivastatin-M1 to M24 in hepatocytes, EC 1.14.14.1, 1.14.13.-
   H+ + NADPH + O2 + cerivastatin-M1 -> H2O + NADP+ + cerivastatin-M24  (endoplasmic reticulum)
   Genes: CYP2C8 or CYP3A4
   Evidence: PMID 10976657, 12433802, 9172950, 10976657, 20739906, 9804052, 11129127 Closed in the default model.

473. CRVSM24itr
   cerivastatin-M24 [endoplasmic reticulum] -> cerivastatin-M24 [cytosol] Closed in the default model.

474. efflux of cerivastatin-M24 into bile
   ATP [cytosol] + H2O [cytosol] + cerivastatin-M24 [cytosol] -> ADP [cytosol] + H+ [cytosol] + Pi [cytosol] + cerivastatin-M24 [extracellular]
   Genes: ABCG2 Closed in the default model.

475. exit of cerivastatin-M24 into hepatic vein
   cerivastatin-M24 [cytosol] -> cerivastatin-M24 [extracellular]
   Evidence: PMID 10976657 Closed in the default model.

476. exit of cerivastatin-M1 into hepatic vein
   cerivastatin-M1 [cytosol] -> cerivastatin-M1 [extracellular]
   Evidence: PMID 10976657 Closed in the default model.

477. demethylation of cerivastatin-M23 to M24 in hepatocytes, EC 1.14.14.1, 1.14.13.-
   2 H+ + NADPH + O2 + SAH + cerivastatin-M23 -> H2O2 + NADP+ + SAM + cerivastatin-M24  (endoplasmic reticulum)
   Genes: CYP2C8 or CYP3A4
   Evidence: PMID 10976657, 12433802, 9172950, 10976657, 20739906, 9804052, 11129127 Closed in the default model.

478. cerivastatin uptake by hepatocytes by active transport
   ATP [cytosol] + H2O [cytosol] + cerivastatin [extracellular] -> ADP [cytosol] + H+ [cytosol] + Pi [cytosol] + cerivastatin [cytosol]
   Evidence: PMID 10976657 Closed in the default model.

479. efflux of cerivastatin by P-gp or BCRP from the enterocytes into lumen, EC 3.6.3.44
   ATP [cytosol] + H2O [cytosol] + cerivastatin [cytosol] -> ADP [cytosol] + H+ [cytosol] + Pi [cytosol] + cerivastatin [extracellular]
   Genes: ABCB1 or ABCG2
   Evidence: PMID 20103563 Closed in the default model.

480. cerivastatin uptake by enterocytes
   cerivastatin [extracellular] -> cerivastatin [cytosol]
   Evidence: PMID 10976657 Closed in the default model.

481. CRVSitr
   cerivastatin [cytosol] -> cerivastatin [endoplasmic reticulum] Closed in the default model.

482. demethylation of cerivastatin to M1 in hepatocytes, EC 1.14.14.1, 1.14.13.-
   2 H+ + NADPH + O2 + SAH + cerivastatin -> H2O2 + NADP+ + SAM + cerivastatin-M1  (endoplasmic reticulum)
   Genes: CYP2C8 or CYP3A4
   Evidence: PMID 12433802, 9172950, 10976657, 20739906, 9804052, 11129127 Closed in the default model.

483. glucuronidation of cerivastatin-M1, EC 2.4.1.17
   UDP-glucuronate + cerivastatin-M1 -> H+ + UDP + cerivastatin-M1-glucuronide  (endoplasmic reticulum)
   Genes: UGT1A1 or UGT1A3
   Evidence: PMID 9172950, 11950779, 15801541

484. beta-glucuronidase of cerivastatin-M1-glucuronide to M1 form, EC 3.2.1.31
   H2O + cerivastatin-M1-glucuronide -> glucuronate + cerivastatin-M1  (endoplasmic reticulum)
   Genes: GUSB
   Evidence: PMID 9172950, 11950779, 15801541

485. spontaneous conversion of glucuronide to cerivastatin-M22 in hepatocytes
   SAM + cerivastatin-M1-glucuronide -> glucuronate + H+ + SAH + cerivastatin-M22  (endoplasmic reticulum)
   Evidence: PMID 9172950, 11950779, 15801541 Closed in the default model.

486. CRVSM22itr
   cerivastatin-M22 [endoplasmic reticulum] -> cerivastatin-M22 [cytosol] Closed in the default model.

487. de-lactonization of cerivastatin-M22 to cerivastatin-M1 in hepatocytes
   H+ + H2O + SAH + cerivastatin-M22 -> SAM + cerivastatin-M1  (cytosol)
   Evidence: PMID 9172950, 11950779, 15801541 Closed in the default model.

488. efflux of cerivastatin-M1 into bile
   ATP [cytosol] + H2O [cytosol] + cerivastatin-M1 [cytosol] -> ADP [cytosol] + H+ [cytosol] + Pi [cytosol] + cerivastatin-M1 [extracellular]
   Genes: ABCG2 Closed in the default model.

489. hydroxylation of cerivastatin to M23 in hepatocytes, EC 1.14.14.1
   H+ + NADPH + O2 + cerivastatin -> H2O + NADP+ + cerivastatin-M23  (endoplasmic reticulum)
   Genes: CYP2C8
   Evidence: PMID 12433802, 9172950, 10976657, 20739906, 9804052, 11129127 Closed in the default model.

490. glucuronidation of cerivastatin-M23, EC 2.4.1.17
   UDP-glucuronate + cerivastatin-M23 -> H+ + UDP + cerivastatin-M23-glucuronide  (endoplasmic reticulum)
   Genes: UGT1A1 or UGT1A3
   Evidence: PMID 9172950, 11950779, 15801541

491. beta-glucuronidase of cerivastatin-M23-glucuronide to M23 form, EC 3.2.1.31
   H2O + cerivastatin-M23-glucuronide -> glucuronate + cerivastatin-M23  (endoplasmic reticulum)
   Genes: GUSB
   Evidence: PMID 9172950, 11950779, 15801541

492. spontaneous conversion of glucuronide to cerivastatin-M31 in hepatocytes
   SAM + cerivastatin-M23-glucuronide -> glucuronate + H+ + SAH + cerivastatin-M31  (endoplasmic reticulum)
   Evidence: PMID 9172950, 11950779, 15801541 Closed in the default model.

493. cerivastatin uptake by hepatocytes
   HCO3- [cytosol] + cerivastatin [extracellular] -> HCO3- [extracellular] + cerivastatin [cytosol]
   Genes: SLCO1B1 Closed in the default model.

494. uptake of cyclosporine by the enterocytes
   cyclosporine [extracellular] -> cyclosporine [cytosol]
   Evidence: PMID 1540489 Closed in the default model.

495. efflux of cyclosporine by P-gp from the enterocytes into lumen, EC 3.6.3.44
   ATP [cytosol] + H2O [cytosol] + cyclosporine [cytosol] -> ADP [cytosol] + H+ [cytosol] + Pi [cytosol] + cyclosporine [extracellular]
   Genes: ABCB1
   Evidence: PMID 20103563 Closed in the default model.

496. CSAitr
   cyclosporine [cytosol] -> cyclosporine [endoplasmic reticulum] Closed in the default model.

497. excretion of dehydro-gliclazide into bile
   ATP [cytosol] + H2O [cytosol] + dehydro-gliclazide [cytosol] -> ADP [cytosol] + H+ [cytosol] + Pi [cytosol] + dehydro-gliclazide [extracellular]
   Evidence: PMID 1794262 Closed in the default model.

498. dehydrogenation of gliclazide to dehydro-gliclazide in hepatocytes
   NADP+ + Gliclazide -> H+ + NADPH + dehydro-gliclazide  (cytosol)
   Evidence: PMID 8825191 Closed in the default model.

499. excretion of dehydro-gliclazide into hepatic vein
   dehydro-gliclazide [cytosol] -> dehydro-gliclazide [extracellular]
   Evidence: PMID 8825191 Closed in the default model.

500. formation of epoxy derivative of tacrolimus in hepatocytes
   3 H+ + O2 + 3 SAH + Tacrolimus -> 3 SAM + 31-O-Desmethyl,19-Hydroxy,37, 39-Epoxy-tacrolimus  (endoplasmic reticulum)
   Evidence: PMID 12190331, 7536652, 17965516, 16501005 Closed in the default model.

501. excretion of gliclazide into bile
   ATP [cytosol] + H2O [cytosol] + Gliclazide [cytosol] -> ADP [cytosol] + H+ [cytosol] + Pi [cytosol] + Gliclazide [extracellular]
   Evidence: PMID 1794262 Closed in the default model.

502. uptake of gliclazide into enterocytes
   Gliclazide [extracellular] -> Gliclazide [cytosol]
   Evidence: PMID 18844675, 1794262 Closed in the default model.

503. GLZitr
   Gliclazide [cytosol] -> Gliclazide [endoplasmic reticulum] Closed in the default model.

504. oxidation of gliclazide to methyl-hydroxy-gliclazide in hepatocytes, EC 1.14.13.-, 1.14.14.1
   H+ + NADPH + O2 + Gliclazide -> H2O + NADP+ + Methyl-hydroxy-gliclazide  (endoplasmic reticulum)
   Genes: CYP2C18 or CYP2C9 or CYP2C19
   Evidence: PMID 18204476, 1794262, 17517049, 8825191, 3984386 Closed in the default model.

505. MHGLZitr
   Methyl-hydroxy-gliclazide [endoplasmic reticulum] -> Methyl-hydroxy-gliclazide [cytosol] Closed in the default model.

506. excretion of Methyl-hydroxy-gliclazide into bile
   ATP [cytosol] + H2O [cytosol] + Methyl-hydroxy-gliclazide [cytosol] -> ADP [cytosol] + H+ [cytosol] + Pi [cytosol] + Methyl-hydroxy-gliclazide [extracellular]
   Evidence: PMID 1794262 Closed in the default model.

507. excretion of Methyl-hydroxy-gliclazide into hepatic vein
   Methyl-hydroxy-gliclazide [cytosol] -> Methyl-hydroxy-gliclazide [extracellular]
   Evidence: PMID 8825191 Closed in the default model.

508. oxidation of losartan to active metabolite EXP3174 (M6) in hepatocytes, EC 1.14.13.-
   O2 + Losartan -> H+ + H2O + Losartan-E3174/ losartan-M6  (endoplasmic reticulum)
   Genes: CYP2C9 or CYP3A4
   Evidence: PMID 16029066, 7736913, 1352222, 8529329, 7736926, 11408373 Closed in the default model.

509. glucuronidation of losartan-M6 to losartan-M4 in hepatocytes
   UDP-glucuronate + Losartan-E3174/ losartan-M6 -> UDP + Losartan-M4 (glucuronide derivative)  (endoplasmic reticulum)
   Evidence: PMID 16029066, 1352222, 18378273 Closed in the default model.

510. LST4EXPitr
   Losartan-E3174/ losartan-M6 [endoplasmic reticulum] -> Losartan-E3174/ losartan-M6 [cytosol] Closed in the default model.

511. uptake of Losartan-E3174 into hepatocytes
   chloride [cytosol] + Losartan-E3174/ losartan-M6 [extracellular] -> chloride [extracellular] + Losartan-E3174/ losartan-M6 [cytosol]
   Evidence: PMID 12024214 Closed in the default model.

512. efflux of Torasemide-M1 into hepatic vein
   chloride [extracellular] + Torasemide-M1 [cytosol] -> chloride [cytosol] + Torasemide-M1 [extracellular]
   Evidence: PMID 9474471 Closed in the default model.

513. uptake of Losartan-N2-glucuronide / Losartan-M7 into hepatocytes
   chloride [cytosol] + Losartan-N2-glucuronide / Losartan-M7 [extracellular] -> chloride [extracellular] + Losartan-N2-glucuronide / Losartan-M7 [cytosol]
   Evidence: PMID 12024214 Closed in the default model.

514. efflux of Torasemide-M3 into hepatic vein
   chloride [extracellular] + Torasemide-M3 [cytosol] -> chloride [cytosol] + Torasemide-M3 [extracellular]
   Evidence: PMID 9474471 Closed in the default model.

515. uptake of losartan via antiport into enterocytes
   chloride [cytosol] + Losartan [extracellular] -> chloride [extracellular] + Losartan [cytosol]
   Evidence: PMID 12024214 Closed in the default model.

516. efflux of Torasemide-M5 into hepatic vein
   chloride [extracellular] + Torasemide-M5 [cytosol] -> chloride [cytosol] + Torasemide-M5 [extracellular]
   Evidence: PMID 9474471 Closed in the default model.

517. efflux of Torasemide into hepatic vein
   chloride [extracellular] + Torasemide [cytosol] -> chloride [cytosol] + Torasemide [extracellular]
   Evidence: PMID 9474471 Closed in the default model.

518. uptake of torasemide into enterocytes via antiport
   HCO3- [cytosol] + Torasemide [extracellular] -> HCO3- [extracellular] + Torasemide [cytosol] Closed in the default model.

519. TMDitr
   Torasemide [cytosol] -> Torasemide [endoplasmic reticulum] Closed in the default model.

520. tolyl methylhydroxylation of torasemide in hepatocytes, EC 1.14.13.-
   H+ + NADPH + O2 + Torasemide -> H2O + NADP+ + Torasemide-M1  (endoplasmic reticulum)
   Genes: CYP2C9
   Evidence: PMID 7891318, 9474471, 15592327, 16969365, 19442083 Closed in the default model.

521. oxidation of torasemide-M1 to M5 in hepatocytes, EC 1.14.13.-
   O2 + Torasemide-M1 -> H+ + H2O + Torasemide-M5  (endoplasmic reticulum)
   Genes: CYP2C9
   Evidence: PMID 7891318, 9474471, 15592327, 16969365, 19442083 Closed in the default model.

522. TMDM1itr
   Torasemide-M1 [endoplasmic reticulum] -> Torasemide-M1 [cytosol] Closed in the default model.

523. hydroxylation of torasemide to torasemide-M3 in hepatocytes
   H+ + NADPH + O2 + Torasemide -> H2O + NADP+ + Torasemide-M3  (endoplasmic reticulum)
   Evidence: PMID 7891318, 9474471, 15592327, 16969365, 19442083 Closed in the default model.

524. uptake of torasemide into hepatocytes via OAT1
   AKG [cytosol] + Na+ [extracellular] + Torasemide [extracellular] -> AKG [extracellular] + Na+ [cytosol] + Torasemide [cytosol]
   Genes: SLC22A6
   Evidence: PMID 15039295, 16934049, 15592327, 10919840 Closed in the default model.

525. uptake of torasemide into enterocytes via diffusion
   Torasemide [extracellular] -> Torasemide [cytosol] Closed in the default model.

526. efflux of losartan by P-gp from the enterocytes into lumen, EC 3.6.3.44
   ATP [cytosol] + H2O [cytosol] + Losartan [cytosol] -> ADP [cytosol] + H+ [cytosol] + Pi [cytosol] + Losartan [extracellular]
   Genes: ABCB1
   Evidence: PMID 20103563 Closed in the default model.

527. uptake of losartan via diffusion into enterocytes
   Losartan [extracellular] -> Losartan [cytosol]
   Evidence: PMID 10725273, 18824524 Closed in the default model.

528. LSTNitr
   Losartan [cytosol] -> Losartan [endoplasmic reticulum] Closed in the default model.

529. formation of losartan-N1-glucuronide in hepatocytes, EC 2.4.1.17
   UDP-glucuronate + Losartan -> UDP + Losartan-N1-glucuronide  (endoplasmic reticulum)
   Genes: UGT1A10
   Evidence: PMID 18378273 Closed in the default model.

530. oxidation of losartan to Losartan-M1 in hepatocytes, EC 1.14.13.-
   H+ + NADPH + O2 + Losartan -> H2O + NADP+ + Losartan-M1  (endoplasmic reticulum)
   Genes: CYP2C9 or CYP3A4
   Evidence: PMID 16029066, 1352222, 18378273 Closed in the default model.

531. oxidation of losartan to Losartan-M2 in hepatocytes, EC 1.14.13.-
   H+ + NADPH + O2 + Losartan -> H2O + NADP+ + Losartan-M2  (endoplasmic reticulum)
   Genes: CYP2C9 or CYP3A4
   Evidence: PMID 16029066, 1352222, 18378273 Closed in the default model.

532. oxidation of losartan to Losartan-M5 in hepatocytes, EC 1.14.13.-
   H+ + NADPH + O2 + Losartan -> H2O + NADP+ + Losartan-M5  (endoplasmic reticulum)
   Genes: CYP2C9 or CYP3A4
   Evidence: PMID 16029066, 1352222, 18378273 Closed in the default model.

533. glucuronidation of losartan to losartan-M7/Losartan-N2-glucuronide in hepatocytes, EC 2.4.1.17
   UDP-glucuronate + Losartan -> UDP + Losartan-N2-glucuronide / Losartan-M7  (endoplasmic reticulum)
   Genes: UGT2B7 or UGT2B17 or UGT1A9 or UGT1A1 or UGT1A8 or UGT1A10 or UGT1A3 or UGT1A7 or UGT1A4
   Evidence: PMID 16029066, 1352222, 18378273 Closed in the default model.

534. LSTNM7itr
   Losartan-N2-glucuronide / Losartan-M7 [endoplasmic reticulum] -> Losartan-N2-glucuronide / Losartan-M7 [cytosol] Closed in the default model.

535. reconversion of open acid form to lactone form of lovastatin
   ATP + lovastatin-hydroxyacid form -> AMP + PPi + lovastatin lactone form  (cytosol)
   Evidence: PMID 11560866, 7905377, 11950779 Closed in the default model.

536. conversion of pro-durg lovastatin to active hydroxyacid form in hepatocytes, EC 3.1.1.2
   H2O + lovastatin lactone form -> H+ + lovastatin-hydroxyacid form  (cytosol)
   Genes: PON3
   Evidence: PMID 9929499, 15772423, 1929403 Closed in the default model.

537. efflux of lovastatin acid by P-gp from the enterocytes into lumen, EC 3.6.3.44
   ATP [cytosol] + H2O [cytosol] + lovastatin-hydroxyacid form [cytosol] -> ADP [cytosol] + H+ [cytosol] + Pi [cytosol] + lovastatin-hydroxyacid form [extracellular]
   Genes: ABCB1
   Evidence: PMID 20103563 Closed in the default model.

538. LVSTACIDitr
   lovastatin-hydroxyacid form [cytosol] -> lovastatin-hydroxyacid form [endoplasmic reticulum] Closed in the default model.

539. hydroxylation of lovastatin-hydroxyacid form to 6-beta-hydroxy-lovastatin-acid form, EC 1.14.13.-, 1.14.14.1
   H+ + NADPH + O2 + lovastatin-hydroxyacid form -> H2O + NADP+ + 6'-beta-hydroxy-lovastatin-acid form  (endoplasmic reticulum)
   Genes: CYP3A5 or CYP2C8 or CYP3A4
   Evidence: PMID 15998357 Closed in the default model.

540. 6HLVSTACIDitr
   6'-beta-hydroxy-lovastatin-acid form [endoplasmic reticulum] -> 6'-beta-hydroxy-lovastatin-acid form [cytosol] Closed in the default model.

541. hydroxylation of lovastatin-hydroxyacid form to 6-beta-hydroxy-lovastatin-acid form, EC 1.14.13.-, 1.14.14.1
   H+ + NADPH + O2 + lovastatin-hydroxyacid form -> 2 H2O + NADP+ + 6'-exomethylene-lovastatin-acid form  (endoplasmic reticulum)
   Genes: CYP3A5 or CYP2C8 or CYP3A4
   Evidence: PMID 15998357 Closed in the default model.

542. 6MELVACIDitr
   6'-exomethylene-lovastatin-acid form [endoplasmic reticulum] -> 6'-exomethylene-lovastatin-acid form [cytosol] Closed in the default model.

543. efflux of lovastatin lactone by P-gp from the enterocytes into lumen, EC 3.6.3.44
   ATP [cytosol] + H2O [cytosol] + lovastatin lactone form [cytosol] -> ADP [cytosol] + H+ [cytosol] + Pi [cytosol] + lovastatin lactone form [extracellular]
   Genes: ABCB1
   Evidence: PMID 20103563 Closed in the default model.

544. uptake of lovastatin by enterocytes
   lovastatin lactone form [extracellular] -> lovastatin lactone form [cytosol]
   Evidence: PMID 16714062 Closed in the default model.

545. LVSTitr
   lovastatin lactone form [cytosol] -> lovastatin lactone form [endoplasmic reticulum] Closed in the default model.

546. oxidation of lovastatin to 3-hydroxy-lovastatin in hepatocytes, EC 1.14.13.-, 1.14.14.1
   H+ + NADPH + O2 + lovastatin lactone form -> H2O + NADP+ + 3''-hydroxy-lovastatin lactone form  (endoplasmic reticulum)
   Genes: CYP3A5 or CYP2C8 or CYP3A4
   Evidence: PMID 1929403, 15998357, 11029845 Closed in the default model.

547. 3HLVSTitr
   3''-hydroxy-lovastatin lactone form [endoplasmic reticulum] -> 3''-hydroxy-lovastatin lactone form [cytosol] Closed in the default model.

548. oxidation of lovastatin to 6-beta-hydroxy-lovastatin in hepatocytes, EC 1.14.13.-, 1.14.14.1
   H+ + NADPH + O2 + lovastatin lactone form -> H2O + NADP+ + 6'-beta-hydroxy-lovastatin lactone form  (endoplasmic reticulum)
   Genes: CYP3A5 or CYP2C8 or CYP3A4
   Evidence: PMID 1929403, 15998357, 11029845 Closed in the default model.

549. 6HLVSTitr
   6'-beta-hydroxy-lovastatin lactone form [endoplasmic reticulum] -> 6'-beta-hydroxy-lovastatin lactone form [cytosol] Closed in the default model.

550. oxidation of lovastatin to 6-exomethylene-lovastatin in hepatocytes, EC 1.14.13.-, 1.14.14.1
   H+ + NADPH + O2 + lovastatin lactone form -> 2 H2O + NADP+ + 6'-exomethylene-lovastatin lactone form  (endoplasmic reticulum)
   Genes: CYP3A5 or CYP2C8 or CYP3A4
   Evidence: PMID 1929403, 15998357, 11029845 Closed in the default model.

551. 6MELVSTitr
   6'-exomethylene-lovastatin lactone form [endoplasmic reticulum] -> 6'-exomethylene-lovastatin lactone form [cytosol] Closed in the default model.

552. efflux of midazolam-glucuronide into hepatic vein
   Midazolam-glucuronide [cytosol] -> Midazolam-glucuronide [extracellular]
   Evidence: PMID 18256203, 7199324 Closed in the default model.

553. uptake of midazolam by enterocytes
   Midazolam [extracellular] -> Midazolam [cytosol]
   Evidence: PMID 17498391 Closed in the default model.

554. efflux of midazolam by P-gp from the enterocytes into lumen, EC 3.6.3.44
   ATP [cytosol] + H2O [cytosol] + Midazolam [cytosol] -> ADP [cytosol] + H+ [cytosol] + Pi [cytosol] + Midazolam [extracellular]
   Genes: ABCB1
   Evidence: PMID 12751631 Closed in the default model.

555. MDZitr
   Midazolam [cytosol] -> Midazolam [endoplasmic reticulum] Closed in the default model.

556. MDZGLChr
   UDP-glucuronate + Midazolam -> UDP + Midazolam-glucuronide  (endoplasmic reticulum) Closed in the default model.

557. MDZGLCitr
   Midazolam-glucuronide [endoplasmic reticulum] -> Midazolam-glucuronide [cytosol] Closed in the default model.

558. efflux of simvastatin dihydroxy acid form into bile
   ATP [cytosol] + H2O [cytosol] + simvastatin dihydroxy acid form [cytosol] -> ADP [cytosol] + H+ [cytosol] + Pi [cytosol] + simvastatin dihydroxy acid form [extracellular]
   Genes: ABCB1 Closed in the default model.

559. beta-glucuronidation of simvastatin-acyl-glucuronide to simvastatin dihydroxy acid form, EC 3.2.1.31
   H2O + simvastatin-acyl-glucuronide -> glucuronate + H+ + simvastatin dihydroxy acid form  (endoplasmic reticulum)
   Genes: GUSB
   Evidence: PMID 11950779

560. glucuronidation of the open acid form of simvastatin, EC 2.4.1.17
   UDP-glucuronate + simvastatin dihydroxy acid form -> UDP + simvastatin-acyl-glucuronide  (endoplasmic reticulum)
   Genes: UGT1A1 or UGT1A3
   Evidence: PMID 11950779

561. spontaneous conversion of glucuronide to lactone form of simvastatin
   simvastatin-acyl-glucuronide -> glucuronate + simvastatin lactone form  (endoplasmic reticulum)
   Evidence: PMID 11950779 Closed in the default model.

562. efflux of simvastatin dihydroxy acid form into hepatic vein
   simvastatin dihydroxy acid form [cytosol] -> simvastatin dihydroxy acid form [extracellular]
   Evidence: PMID 1971563 Closed in the default model.

563. efflux of simvastatin by P-gp from the enterocytes into lumen, EC 3.6.3.44
   ATP [cytosol] + H2O [cytosol] + simvastatin lactone form [cytosol] -> ADP [cytosol] + H+ [cytosol] + Pi [cytosol] + simvastatin lactone form [extracellular]
   Genes: ABCB1
   Evidence: PMID 15616150 Closed in the default model.

564. uptake of simvastatin by enterocytes
   simvastatin lactone form [extracellular] -> simvastatin lactone form [cytosol]
   Evidence: PMID 16714062 Closed in the default model.

565. conversion of simvastatin pro-drug to active form, EC 3.1.1.2
   H2O + simvastatin lactone form -> H+ + simvastatin dihydroxy acid form  (cytosol)
   Genes: PON3
   Evidence: PMID 1976071, 9321523, 1971563, 11950779 Closed in the default model.

566. conversion of open acid form to lactone form of simvastatin
   ATP + simvastatin dihydroxy acid form -> AMP + PPi + simvastatin lactone form  (cytosol)
   Evidence: PMID 11950779 Closed in the default model.

567. SMVitr
   simvastatin lactone form [cytosol] -> simvastatin lactone form [endoplasmic reticulum] Closed in the default model.

568. SMVACIDitr
   simvastatin dihydroxy acid form [cytosol] -> simvastatin dihydroxy acid form [endoplasmic reticulum] Closed in the default model.

569. uptake of simvastatin by hepatocytes
   HCO3- [cytosol] + simvastatin lactone form [extracellular] -> HCO3- [extracellular] + simvastatin lactone form [cytosol]
   Genes: SLCO1B1
   Evidence: PMID 21245207, 19785645, 21942630 Closed in the default model.

570. uptake of tacrolimus by enterocytes
   Tacrolimus [extracellular] -> Tacrolimus [cytosol]
   Evidence: PMID 12676880 Closed in the default model.

571. efflux of tacrolimus into intestinal lumen by P-gp
   ATP [cytosol] + H2O [cytosol] + Tacrolimus [cytosol] -> ADP [cytosol] + H+ [cytosol] + Pi [cytosol] + Tacrolimus [extracellular]
   Genes: ABCB1 Closed in the default model.

572. TACRitr
   Tacrolimus [cytosol] -> Tacrolimus [endoplasmic reticulum] Closed in the default model.